A KEGG organism pathway
Organism: Enterococcus sp. CR-Ec1 (Prokaryotes > Bacteria > Bacilli > Enterococcus)
The steps and any description are KEGG's general ones. This genome's genes are matched to them by orthology.
Only part of this genome's gene assignments is listed here.

[Reactions]
  Succinate semialdehyde => Succinate. Succinate semialdehyde + NAD+ + H2O <=> Succinate + NADH + H+ (R00713, EC 1.2.1.16). Catalysed by succinate-semialdehyde dehydrogenase / glutarate-semialdehyde dehydrogenase: gabD (CXM95_08160).
  Succinate semialdehyde => Succinate. Succinate semialdehyde + NADP+ + H2O <=> Succinate + NADPH + H+ (R00714, EC 1.2.1.16, 1.2.1.79). Catalysed by succinate-semialdehyde dehydrogenase / glutarate-semialdehyde dehydrogenase: gabD.

This pathway is Tyrosine metabolism - Enterococcus sp. CR-Ec1.
KEGG pathway eni00350
Class: Metabolism > Amino acid metabolism
